One subsystem of AGORA2 Enterococcus faecium 7330519 3, a genome-scale metabolic model of Enterococcus faecium 7330519 3, version 2.01: 19 reactions and 2 genes.

1. isochorismate synthase, EC 5.4.99.6
   chorismate <-> Isochorismate  (cytosol)
   MetaNetX MNXR3070

2. 2 succinyl 6 hydroxy 2 4 cyclohexadiene 1 carboxylate synthase, EC 4.2.99.20, 2.2.1.9
   2-Oxoglutarate + H+ + Isochorismate <-> 2-Succinyl-6-hydroxy-2,4-cyclohexadiene-1-carboxylate + CO2 + Pyruvate  (cytosol)
   MetaNetX MNXR27537

3. O-succinylbenzoate-CoA synthase, EC 4.2.1.-
   2-Succinyl-6-hydroxy-2,4-cyclohexadiene-1-carboxylate -> H2O + o-Succinylbenzoate  (cytosol)
   MetaNetX MNXR4945

4. o-succinylbenzoate-CoA ligase, EC 6.2.1.26
   ATP + CoA + o-Succinylbenzoate -> AMP + Diphosphate + O-Succinylbenzoyl-CoA  (cytosol)
   MetaNetX MNXR4944

5. 1,4-dihydroxy-2-naphthoyl-CoA synthase
   H+ + O-Succinylbenzoyl-CoA -> 1,4-Dihydroxy-2-naphthoyl-CoA + H2O  (cytosol)

6. 1,4-dihydroxy-2-naphthoyl-CoA hydrolase
   1,4-Dihydroxy-2-naphthoyl-CoA + H2O -> CoA + 1,4-Dihydroxy-2-naphthoate + H+  (cytosol)

7. 1,4-dihydroxy-2-naphthoate octaprenyltransferase
   1,4-Dihydroxy-2-naphthoate + all-trans-Octaprenyl diphosphate -> 2-Demethylmenaquinone 8 + CO2 + H+ + Diphosphate  (cytosol)
   Genes: 1157421.3.453.peg

8. S-adenosylmethione:2-demthylmenaquinone methyltransferase (menaquinone 8)
   2-Demethylmenaquinone 8 + S-Adenosyl-L-methionine <-> S-Adenosyl-L-homocysteine + H+ + Menaquinone 8  (cytosol)
   MetaNetX MNXR68360

9. S-adenosylmethione,2-demthylmenaquinone methyltransferase (menaquinone 7)
   S-Adenosyl-L-homocysteine + Menaquinol 7 + NADP+ -> 2-Demethylmenaquinone 7 + S-Adenosyl-L-methionine + NADPH  (cytosol)
   MetaNetX MNXR93929

10. 1,4-dihydroxy-2-naphthoate polyprenyltransferase, EC 2.5.1.74
   2-Demethylmenaquinone 7 + CO2 + NADH + Diphosphate -> 1,4-Dihydroxy-2-naphthoate + all-trans-Heptaprenyl diphosphate + NAD+  (cytosol)
   MetaNetX MNXR79883

11. 1,4-dihydroxy-2-naphthoate octaprenyltransferase, EC 2.5.1.74
   1,4-Dihydroxy-2-naphthoate + H+ + all-trans-Octaprenyl diphosphate -> 2-Demethylmenaquinol 8 + CO2 + Diphosphate  (cytosol)
   MetaNetX MNXR55224

12. S-adenosylmethione:2-demthylmenaquinole methyltransferase (menaquinone 8), EC 2.1.1.163
   2-Demethylmenaquinol 8 + S-Adenosyl-L-methionine -> S-Adenosyl-L-homocysteine + H+ + Menaquinol 8  (cytosol)
   MetaNetX MNXR710

13. 3-Dimethylubiquinonol 3-methyltransferase, EC 2.1.1.64
   2-Octaprenyl-3-methyl-5-hydroxy-6-methoxy-1,4-benzoquinol + S-Adenosyl-L-methionine -> S-Adenosyl-L-homocysteine + H+ + Ubiquinol-8  (cytosol)
   MetaNetX MNXR1632

14. 2-Octaprenyl-6-methoxy-benzoquinol methylase, EC 2.1.1.201
   2-Octaprenyl-6-methoxy-1,4-benzoquinol + S-Adenosyl-L-methionine -> 2-Octaprenyl-3-methyl-6-methoxy- 1,4-benzoquinol + S-Adenosyl-L-homocysteine + H+  (cytosol)
   MetaNetX MNXR69584

15. 2-Octaprenyl-3-methyl-6-methoxy-1,4-benzoquinol hydroxylase (anaerobic), EC 1.14.13.-
   2-Octaprenyl-3-methyl-6-methoxy- 1,4-benzoquinol + 2 ATP + 3 H2O + NAD+ -> 2-Octaprenyl-3-methyl-5-hydroxy-6-methoxy-1,4-benzoquinol + 2 ADP + 3 H+ + NADH + 2 phosphate  (cytosol)
   MetaNetX MNXR69587

16. naphthoate synthase, EC 4.1.3.36
   O-Succinylbenzoyl-CoA -> CoA + 1,4-Dihydroxy-2-naphthoate  (cytosol)
   MetaNetX MNXR3857

17. 2-octaprenyl-6-methoxyphenol hydroxylase (anaerobic), EC 1.14.13.-
   2-Octaprenyl-6-methoxyphenol + 2 ATP + 3 H2O + NAD+ -> 2-Octaprenyl-6-methoxy-1,4-benzoquinol + 2 ADP + 3 H+ + NADH + 2 phosphate  (cytosol)

18. Octaprenyl-hydroxybenzoate decarboxylase, EC 4.1.1.-
   3-Octaprenyl-4-hydroxybenzoate + H+ -> 2-Octaprenylphenol + CO2  (cytosol)
   Genes: 1157421.3.409_6.peg
   MetaNetX MNXR3978

19. 2-Octaprenylphenol hydroxylase (anaerobic)
   2-Octaprenylphenol + 2 ATP + 3 H2O + NAD+ -> 2-Octaprenyl-6-hydroxyphenol + 2 ADP + 3 H+ + NADH + 2 phosphate  (cytosol)
   MetaNetX MNXR3981

Subsystem: Ubiquinone and other terpenoid-quinone biosynthesis